Pathway: Biosynthesis of secondary metabolites - Pseudomonas brassicacearum DF41 (part 3 of 3)
KEGG pathway pbc01110
Organism: Pseudomonas brassicacearum DF41 (Prokaryotes > Bacteria > other Gammaproteobacteria > Pseudomonas)
Genes are placed on KEGG's reference pathway by orthology. The organism may not use every step.

[Further reactions]
  L-Glutamate 5-semialdehyde <=> L-Glutamyl 5-phosphate. L-Glutamate 5-semialdehyde + Orthophosphate + NADP+ <=> L-Glutamyl 5-phosphate + NADPH + H+ (R03313, EC 1.2.1.41). Catalysed by glutamate-5-semialdehyde dehydrogenase: CD58_26005.
  N-Acetyl-L-glutamate 5-semialdehyde <=> N-Acetyl-L-glutamate 5-phosphate. N-Acetyl-L-glutamate 5-semialdehyde + Orthophosphate + NADP+ <=> N-Acetyl-L-glutamate 5-phosphate + NADPH + H+ (R03443, EC 1.2.1.38). Catalysed by N-acetyl-gamma-glutamyl-phosphate reductase: CD58_11615, CD58_26825.
  L-Ornithine <=> Putrescine. L-Ornithine <=> Putrescine + CO2 (R00670, EC 4.1.1.17). Catalysed by ornithine decarboxylase: CD58_04330.
  S-Adenosylmethioninamine + Putrescine <=> Spermidine. S-Adenosylmethioninamine + Putrescine <=> 5'-Methylthioadenosine + Spermidine (R01920, EC 2.5.1.16). Catalysed by spermidine synthase: CD58_08490.
  sn-Glycerol 3-phosphate <=> Glycerone phosphate. sn-Glycerol 3-phosphate + NAD+ <=> Glycerone phosphate + NADH + H+ (R00842, EC 1.1.1.94). Catalysed by glycerol-3-phosphate dehydrogenase (NAD(P)+): CD58_21745.
  sn-Glycerol 3-phosphate <=> Glycerone phosphate. sn-Glycerol 3-phosphate + NADP+ <=> Glycerone phosphate + NADPH + H+ (R00844, EC 1.1.1.94). Catalysed by glycerol-3-phosphate dehydrogenase (NAD(P)+): CD58_21745.
  sn-Glycerol 3-phosphate <=> 1-Acyl-sn-glycerol 3-phosphate. sn-Glycerol 3-phosphate + Acyl-CoA <=> 1-Acyl-sn-glycerol 3-phosphate + CoA (R00851, EC 2.3.1.15). Catalysed by glycerol-3-phosphate O-acyltransferase: CD58_05965.
  sn-Glycerol 3-phosphate <=> 1-Acyl-sn-glycerol 3-phosphate. Acyl phosphate + sn-Glycerol 3-phosphate <=> 1-Acyl-sn-glycerol 3-phosphate + Orthophosphate (R12241, EC 2.3.1.275). Catalysed by acyl phosphate:glycerol-3-phosphate acyltransferase: CD58_27035.
  D-Ribulose 5-phosphate <=> D-Xylulose 5-phosphate (R01529, EC 5.1.3.1). Catalysed by ribulose-phosphate 3-epimerase: CD58_26905.
  2-Polyprenyl-6-methoxyphenol <=> 2-Polyprenyl-6-methoxy-1,4-benzoquinone. 2-Polyprenyl-6-methoxyphenol + Oxygen <=> 2-Polyprenyl-6-methoxy-1,4-benzoquinone + H2O (R08773, EC 1.14.13.-). Catalysed by 2-octaprenyl-6-methoxyphenol hydroxylase: CD58_28365.
  2-Polyprenyl-6-methoxy-1,4-benzoquinone <=> 2-Polyprenyl-3-methyl-6-methoxy-1,4-benzoquinone. 2-Polyprenyl-6-methoxy-1,4-benzoquinone + S-Adenosyl-L-methionine <=> 2-Polyprenyl-3-methyl-6-methoxy-1,4-benzoquinone + S-Adenosyl-L-homocysteine (R08774). Catalysed by demethylmenaquinone methyltransferase / 2-methoxy-6-polyprenyl-1,4-benzoquinol methylase: ubiE.
  2-Polyprenyl-3-methyl-6-methoxy-1,4-benzoquinone <=> 2-Polyprenyl-3-methyl-5-hydroxy-6-methoxy-1,4-benzoquinone. 2-Polyprenyl-3-methyl-6-methoxy-1,4-benzoquinone + Reduced acceptor + Oxygen <=> 2-Polyprenyl-3-methyl-5-hydroxy-6-methoxy-1,4-benzoquinone + Acceptor + H2O (R08775, EC 1.14.13.-). Catalysed by 3-demethoxyubiquinol 3-hydroxylase: CD58_26855.
  D-Fructose 1,6-bisphosphate <=> Glycerone phosphate + D-Glyceraldehyde 3-phosphate (R01068, EC 4.1.2.13). Catalysed by fructose-bisphosphate aldolase, class II: CD58_27640.
  D-Glyceraldehyde 3-phosphate <=> Glycerone phosphate (R01015, EC 5.3.1.1). Catalysed by triosephosphate isomerase (TIM): CD58_04200.
  D-Glyceraldehyde 3-phosphate <=> 3-Phospho-D-glyceroyl phosphate. D-Glyceraldehyde 3-phosphate + Orthophosphate + NAD+ <=> 3-Phospho-D-glyceroyl phosphate + NADH + H+ (R01061, EC 1.2.1.12). Catalysed by glyceraldehyde 3-phosphate dehydrogenase (phosphorylating): gapA (CD58_06790), CD58_09760.
  D-Glyceraldehyde 3-phosphate + D-Fructose 6-phosphate <=> D-Erythrose 4-phosphate + D-Xylulose 5-phosphate. D-Fructose 6-phosphate + D-Glyceraldehyde 3-phosphate <=> D-Erythrose 4-phosphate + D-Xylulose 5-phosphate (R01067, EC 2.2.1.1). Catalysed by transketolase: CD58_27665.
  D-Glyceraldehyde 3-phosphate + Sedoheptulose 7-phosphate <=> D-Xylulose 5-phosphate + D-Ribose 5-phosphate. Sedoheptulose 7-phosphate + D-Glyceraldehyde 3-phosphate <=> D-Ribose 5-phosphate + D-Xylulose 5-phosphate (R01641, EC 2.2.1.1). Catalysed by transketolase: CD58_27665.
  D-Ribose 5-phosphate <=> 5-Phospho-alpha-D-ribose 1-diphosphate. ATP + D-Ribose 5-phosphate <=> AMP + 5-Phospho-alpha-D-ribose 1-diphosphate (R01049, EC 2.7.6.1). Catalysed by ribose-phosphate pyrophosphokinase: CD58_24855.
  D-Ribose 5-phosphate <=> D-Ribulose 5-phosphate (R01056, EC 5.3.1.6). Catalysed by ribose 5-phosphate isomerase A: CD58_01150.
  D-Glyceraldehyde 3-phosphate + Sedoheptulose 7-phosphate <=> D-Erythrose 4-phosphate + D-Fructose 6-phosphate. Sedoheptulose 7-phosphate + D-Glyceraldehyde 3-phosphate <=> D-Erythrose 4-phosphate + D-Fructose 6-phosphate (R08575, EC 2.2.1.2). Catalysed by transaldolase: CD58_09860.
  D-Fructose 6-phosphate <=> D-Fructose 1,6-bisphosphate. D-Fructose 1,6-bisphosphate + H2O <=> D-Fructose 6-phosphate + Orthophosphate (R00762, EC 3.1.3.11). Catalysed by fructose-1,6-bisphosphatase I: CD58_01800.
  L-2-Aminoadipate <=> 2-Oxoadipate. L-2-Aminoadipate + 2-Oxoglutarate <=> 2-Oxoadipate + L-Glutamate (R01939, EC 2.6.1.39). Catalysed by 2-aminoadipate transaminase: CD58_22055.
  2-Oxoadipate <=> Glutaryl-CoA. 2-Oxoadipate + CoA + NAD+ <=> Glutaryl-CoA + CO2 + NADH + H+ (R01933, EC 1.2.1.-). Catalysed by dihydrolipoyl dehydrogenase: CD58_12185, CD58_21835, CD58_29650; 2-oxoglutarate dehydrogenase E2 component (dihydrolipoamide succinyltransferase): CD58_21840.
  Glutaryl-CoA <=> Crotonoyl-CoA. Glutaryl-CoA + Electron-transferring flavoprotein <=> Crotonoyl-CoA + Reduced electron-transferring flavoprotein + CO2 (R02488, EC 1.3.8.6). Catalysed by glutaryl-CoA dehydrogenase: CD58_29220.
  Indole <=> L-Tryptophan. L-Serine + Indole <=> L-Tryptophan + H2O (R00674, EC 4.2.1.20). Catalysed by tryptophan synthase alpha chain: trpA; tryptophan synthase beta chain: CD58_00640.
  S-Adenosyl-L-methionine <=> S-Adenosylmethioninamine. S-Adenosyl-L-methionine + H+ <=> S-Adenosylmethioninamine + CO2 (R00178, EC 4.1.1.50). Catalysed by S-adenosylmethionine decarboxylase: CD58_26860.
  Urea <=> Urea-1-carboxylate. ATP + Urea + HCO3- <=> ADP + Orthophosphate + Urea-1-carboxylate (R00774, EC 6.3.4.6). Catalysed by urea/guanidine carboxylase: CD58_07400.
  Urea-1-carboxylate <=> CO2. Urea-1-carboxylate + H2O <=> 2 CO2 + 2 Ammonia (R00005, EC 3.5.1.54). Catalysed by allophanate hydrolase: CD58_07395.
  L-Arginine <=> L-Citrulline. L-Arginine + H2O <=> L-Citrulline + Ammonia (R00552, EC 3.5.3.6). Catalysed by arginine deiminase: CD58_06770.
  L-Arginine <=> Agmatine. L-Arginine <=> Agmatine + CO2 (R00566, EC 4.1.1.19). Catalysed by arginine decarboxylase: CD58_03320.
  Agmatine <=> N-Carbamoylputrescine. Agmatine + H2O <=> N-Carbamoylputrescine + Ammonia (R01416, EC 3.5.3.12). Catalysed by agmatine deiminase: CD58_01460.
  Prephenate <=> 3-(4-Hydroxyphenyl)pyruvate. Prephenate + NAD+ <=> 3-(4-Hydroxyphenyl)pyruvate + CO2 + NADH + H+ (R01728, EC 1.3.1.12). Catalysed by cyclohexadieny/prephenate dehydrogenase / 3-phosphoshikimate 1-carboxyvinyltransferase: CD58_08660.
  Isocitrate <=> Oxalosuccinate. Isocitrate + NADP+ <=> Oxalosuccinate + NADPH + H+ (R01899, EC 1.1.1.42). Catalysed by isocitrate dehydrogenase: CD58_11165, CD58_11175.
  Oxalosuccinate <=> 2-Oxoglutarate. Oxalosuccinate <=> 2-Oxoglutarate + CO2 (R00268, EC 1.1.1.42). Catalysed by isocitrate dehydrogenase: CD58_11165, CD58_11175.
  (S)-Malate <=> Oxaloacetate. (S)-Malate + Quinone <=> Oxaloacetate + Hydroquinone (R00361, EC 1.1.5.4). Catalysed by malate dehydrogenase (quinone): CD58_14240, CD58_24725.
  (S)-Malate <=> Fumarate. (S)-Malate <=> Fumarate + H2O (R01082, EC 4.2.1.2). Catalysed by fumarate hydratase, class I: CD58_23755; fumarate hydratase, class II: aspA (CD58_04565), CD58_08570.
  D-Glucose 1-phosphate <=> alpha-D-Glucose 6-phosphate (R00959, EC 5.4.2.2). Catalysed by phosphoglucomutase: CD58_15160; phosphomannomutase / phosphoglucomutase: CD58_28890.
  alpha-D-Glucose 6-phosphate <=> beta-D-Glucose 6-phosphate (R02739, EC 5.1.3.15, 5.3.1.9). Catalysed by glucose-6-phosphate 1-epimerase: CD58_29370; glucose-6-phosphate isomerase: CD58_25230.
  beta-D-Glucose 6-phosphate <=> D-Glucono-1,5-lactone 6-phosphate. beta-D-Glucose 6-phosphate + NADP+ <=> D-Glucono-1,5-lactone 6-phosphate + NADPH + H+ (R02736, EC 1.1.1.363, 1.1.1.49). Catalysed by glucose-6-phosphate 1-dehydrogenase: CD58_06855, CD58_13520.
  D-Glucono-1,5-lactone 6-phosphate <=> 6-Phospho-D-gluconate. D-Glucono-1,5-lactone 6-phosphate + H2O <=> 6-Phospho-D-gluconate (R02035, EC 3.1.1.31). Catalysed by 6-phosphogluconolactonase: CD58_06860; 6-phosphogluconolactonase: CD58_12860.
  6-Phospho-D-gluconate <=> D-Ribulose 5-phosphate. 6-Phospho-D-gluconate + NADP+ <=> D-Ribulose 5-phosphate + CO2 + NADPH + H+ (R01528, EC 1.1.1.44). Catalysed by 6-phosphogluconate dehydrogenase: CD58_13515.
  6-Phospho-D-gluconate <=> D-Ribulose 5-phosphate. 6-Phospho-D-gluconate + NAD+ <=> D-Ribulose 5-phosphate + CO2 + NADH + H+ (R10221, EC 1.1.1.343). Catalysed by 6-phosphogluconate dehydrogenase: CD58_13515.
  beta-D-Glucose 6-phosphate <=> D-Glucono-1,5-lactone 6-phosphate. beta-D-Glucose 6-phosphate + NAD+ <=> D-Glucono-1,5-lactone 6-phosphate + NADH + H+ (R10907, EC 1.1.1.363). Catalysed by glucose-6-phosphate 1-dehydrogenase: CD58_06855, CD58_13520.
  alpha-D-Glucose 6-phosphate <=> beta-D-Fructose 6-phosphate (R02740, EC 5.3.1.9). Catalysed by glucose-6-phosphate isomerase: CD58_25230.
  alpha-D-Glucose 6-phosphate <=> D-Fructose 6-phosphate (R13199, EC 5.3.1.9). Catalysed by glucose-6-phosphate isomerase: CD58_25230.
  D-Glucose 1-phosphate <=> D-Glucose 6-phosphate (R08639, EC 5.4.2.2). Catalysed by phosphoglucomutase: CD58_15160; phosphomannomutase / phosphoglucomutase: CD58_28890.
  D-Glucose 6-phosphate <=> D-Glucose. ATP + D-Glucose <=> ADP + D-Glucose 6-phosphate (R00299, EC 2.7.1.2). Catalysed by glucokinase: CD58_06800.
  D-Glucose <=> D-Glucono-1,5-lactone. D-Glucose + Quinone <=> D-Glucono-1,5-lactone + Hydroquinone (R00305, EC 1.1.5.9). Catalysed by glucose dehydrogenase: CD58_00820.
  D-Glucono-1,5-lactone <=> D-Gluconic acid. D-Glucono-1,5-lactone + H2O <=> D-Gluconic acid (R01519, EC 3.1.1.17). Catalysed by gluconolactonase: CD58_11315.
  D-Gluconic acid <=> 6-Phospho-D-gluconate. ATP + D-Gluconic acid <=> ADP + 6-Phospho-D-gluconate (R01737, EC 2.7.1.12). Catalysed by gluconokinase: CD58_06960.
  D-Glucose <=> D-Glucono-1,5-lactone. D-Glucose + Ubiquinone <=> D-Glucono-1,5-lactone + Ubiquinol (R06620, EC 1.1.5.2). Catalysed by quinoprotein glucose dehydrogenase: CD58_24005.
  D-Glucose 6-phosphate <=> D-Fructose 6-phosphate (R00771, EC 5.3.1.9). Catalysed by glucose-6-phosphate isomerase: CD58_25230.
  1D-myo-Inositol 3-phosphate <=> myo-Inositol. 1D-myo-Inositol 3-phosphate + H2O <=> myo-Inositol + Orthophosphate (R01187, EC 3.1.3.25). Catalysed by myo-inositol-1(or 4)-monophosphatase: CD58_05395.
  myo-Inositol <=> 2,4,6/3,5-Pentahydroxycyclohexanone. myo-Inositol + NAD+ <=> 2,4,6/3,5-Pentahydroxycyclohexanone + NADH + H+ (R01183, EC 1.1.1.18). Catalysed by myo-inositol 2-dehydrogenase / D-chiro-inositol 1-dehydrogenase: CD58_12360.
  Starch <=> D-Glucose 1-phosphate. Starch + Orthophosphate <=> Amylose + D-Glucose 1-phosphate (R02111, EC 2.4.1.1). Catalysed by glycogen phosphorylase: CD58_01785.
  Starch <=> Maltose + Dextrin. Starch <=> Dextrin + Maltose (R02112, EC 3.2.1.1). Catalysed by maltose alpha-D-glucosyltransferase / alpha-amylase: CD58_19900.
  Maltodextrin <=> Maltose. Maltodextrin + H2O <=> Maltose (R11262, EC 3.2.1.1). Catalysed by maltose alpha-D-glucosyltransferase / alpha-amylase: CD58_19900.
  alpha,alpha-Trehalose <=> D-Glucose. alpha,alpha-Trehalose + H2O <=> 2 D-Glucose (R00010, EC 3.2.1.28). Catalysed by alpha,alpha-trehalase: treA (CD58_17040).
  L-Homoserine <=> O-Succinyl-L-homoserine. Succinyl-CoA + L-Homoserine <=> CoA + O-Succinyl-L-homoserine (R01777, EC 2.3.1.46). Catalysed by homoserine O-acetyltransferase/O-succinyltransferase: metX (CD58_27960).
  O-Succinyl-L-homoserine <=> Succinate + L-Cystathionine. O-Succinyl-L-homoserine + L-Cysteine <=> L-Cystathionine + Succinate (R03260, EC 2.5.1.48). Catalysed by cystathionine gamma-synthase: CD58_26215.
  Succinate <=> Succinyl-CoA. ATP + Succinate + CoA <=> ADP + Orthophosphate + Succinyl-CoA (R00405, EC 6.2.1.5). Catalysed by succinyl-CoA synthetase alpha subunit: CD58_21825; succinyl-CoA synthetase beta subunit: sucC (CD58_21830).
  Succinate <=> Fumarate. Quinone + Succinate <=> Hydroquinone + Fumarate (R02164, EC 1.3.5.1). Catalysed by succinate dehydrogenase flavoprotein subunit: sdhA (CD58_21855); succinate dehydrogenase iron-sulfur subunit: sdhB (CD58_21850); succinate dehydrogenase cytochrome b subunit: CD58_21865; succinate dehydrogenase membrane anchor subunit: CD58_21860.
  Succinate <=> Succinyl-CoA. Succinyl-CoA + Acetate <=> Acetyl-CoA + Succinate (R10343, EC 2.8.3.18). Catalysed by succinyl-CoA:acetate CoA-transferase: CD58_29245.
  L-Threonine <=> Glycine. L-Threonine <=> Glycine + Acetaldehyde (R00751, EC 4.1.2.48). Catalysed by threonine aldolase: CD58_03610, CD58_22785, CD58_27380.
  L-Threonine <=> 2-Oxobutanoate. L-Threonine <=> 2-Oxobutanoate + Ammonia (R00996, EC 4.3.1.19). Catalysed by threonine dehydratase: CD58_01145, eutB, CD58_13670, CD58_16945.
  Penicillin <=> 6-Aminopenicillanate. Penicillin + H2O <=> Carboxylate + 6-Aminopenicillanate (R02170, EC 3.5.1.11). Catalysed by penicillin G amidase: CD58_28185.
  Fe-coproporphyrin III <=> Coproporphyrin III. Fe-coproporphyrin III + 2 H+ <=> Coproporphyrin III + Fe2+ (R11329, EC 4.99.1.9). Catalysed by protoporphyrin/coproporphyrin ferrochelatase: CD58_24765.
  Aminofructose 6-phosphate <=> Iminoerythrose 4-phosphate. Aminofructose 6-phosphate + D-Ribose 5-phosphate <=> Iminoerythrose 4-phosphate + Sedoheptulose 7-phosphate (R06590, EC 2.2.1.1). Catalysed by transketolase: CD58_27665.
  AMP <=> ADP. ATP + AMP <=> 2 ADP (R00127, EC 2.7.4.3). Catalysed by adenylate kinase: CD58_05895.
  IMP <=> 1-(5'-Phosphoribosyl)-5-formamido-4-imidazolecarboxamide. IMP + H2O <=> 1-(5'-Phosphoribosyl)-5-formamido-4-imidazolecarboxamide (R01127, EC 3.5.4.10). Catalysed by phosphoribosylaminoimidazolecarboxamide formyltransferase / IMP cyclohydrolase: purH (CD58_03250).
  IMP <=> Xanthosine 5'-phosphate. IMP + NAD+ + H2O <=> Xanthosine 5'-phosphate + NADH + H+ (R01130, EC 1.1.1.205). Catalysed by IMP dehydrogenase: CD58_05540.
  Xanthosine 5'-phosphate <=> Xanthine. Xanthosine 5'-phosphate + Diphosphate <=> Xanthine + 5-Phospho-alpha-D-ribose 1-diphosphate (R02142, EC 2.4.2.22, 2.4.2.8). Catalysed by hypoxanthine phosphoribosyltransferase: CD58_24750; xanthine phosphoribosyltransferase: CD58_28775.
  Xanthosine 5'-phosphate <=> Xanthosine. Xanthosine 5'-phosphate + H2O <=> Xanthosine + Orthophosphate (R02719, EC 3.1.3.5). Catalysed by 5'-nucleotidase: CD58_08950; 5'/3'-nucleotidase: CD58_06195.
  Xanthosine <=> Xanthine. Xanthosine + Orthophosphate <=> Xanthine + alpha-D-Ribose 1-phosphate (R02297, EC 2.4.2.1). Catalysed by purine/pyrimidine-nucleoside phosphorylase: CD58_09210.
  L-Asparagine <=> L-Aspartate. L-Asparagine + H2O <=> L-Aspartate + Ammonia (R00485, EC 3.5.1.1, 3.5.1.38). Catalysed by L-asparaginase: CD58_29410; glutamin-(asparagin-)ase: CD58_10640.
  Sulfate <=> Adenylyl sulfate. ATP + Sulfate <=> Diphosphate + Adenylyl sulfate (R00529, EC 2.7.7.4). Catalysed by bifunctional enzyme CysN/CysC: CD58_04710; sulfate adenylyltransferase subunit 2: CD58_04705.
  L-Asparagine <=> L-Aspartate. ATP + L-Aspartate + L-Glutamine + H2O <=> AMP + Diphosphate + L-Asparagine + L-Glutamate (R00578, EC 6.3.5.4). Catalysed by asparagine synthase (glutamine-hydrolysing): CD58_08540.
  N-Acetylornithine <=> L-Ornithine. N-Acetylornithine + H2O <=> Acetate + L-Ornithine (R00669, EC 3.5.1.16). Catalysed by acetylornithine deacetylase: CD58_11520, CD58_13290, CD58_28300.
  Ethanol <=> Acetaldehyde. Ethanol + NADP+ <=> Acetaldehyde + NADPH + H+ (R00746, EC 1.1.1.2). Catalysed by alcohol dehydrogenase (NADP+): CD58_21240.
  Ethanol <=> Acetaldehyde. Ethanol + NAD+ <=> Acetaldehyde + NADH + H+ (R00754, EC 1.1.1.1). Catalysed by S-(hydroxymethyl)glutathione dehydrogenase / alcohol dehydrogenase: CD58_06175; alcohol dehydrogenase, propanol-preferring: CD58_16720; alcohol dehydrogenase: CD58_07280.
  5-Phosphoribosylamine <=> 5-Phospho-alpha-D-ribose 1-diphosphate. 5-Phosphoribosylamine + Diphosphate + L-Glutamate <=> L-Glutamine + 5-Phospho-alpha-D-ribose 1-diphosphate + H2O (R01072, EC 2.4.2.14). Catalysed by amidophosphoribosyltransferase: CD58_10165.
  L-Leucine <=> 4-Methyl-2-oxopentanoate. L-Leucine + H2O + NAD+ <=> 4-Methyl-2-oxopentanoate + Ammonia + NADH + H+ (R01088, EC 1.4.1.9). Catalysed by leucine dehydrogenase: CD58_04900.
  L-Leucine <=> 4-Methyl-2-oxopentanoate. L-Leucine + 2-Oxoglutarate <=> 4-Methyl-2-oxopentanoate + L-Glutamate (R01090, EC 2.6.1.42). Catalysed by branched-chain amino acid aminotransferase: CD58_12180.
  Butanoyl-CoA <=> Crotonoyl-CoA. Butanoyl-CoA + FAD <=> FADH2 + Crotonoyl-CoA (R01175, EC 1.3.8.1, 1.3.8.7). Catalysed by butyryl-CoA dehydrogenase: CD58_14590; acyl-CoA dehydrogenase: CD58_14710, CD58_15600, CD58_20185.
  alpha-D-Glucose <=> beta-D-Glucose (R01602, EC 5.1.3.3). Catalysed by aldose 1-epimerase: CD58_12220, CD58_19970.
  beta-D-Glucose <=> beta-D-Glucose 6-phosphate. ATP + beta-D-Glucose <=> ADP + beta-D-Glucose 6-phosphate (R01600, EC 2.7.1.2). Catalysed by glucokinase: CD58_06800.
  Apo-[acyl-carrier protein] <=> Acyl-carrier protein. CoA + Apo-[acyl-carrier protein] <=> Adenosine 3',5'-bisphosphate + Acyl-carrier protein (R01625, EC 2.7.8.7). Catalysed by enterobactin synthetase component D / holo-[acyl-carrier protein] synthase: CD58_22640.
  alpha-D-Glucose <=> alpha-D-Glucose 6-phosphate. ATP + alpha-D-Glucose <=> ADP + alpha-D-Glucose 6-phosphate (R01786, EC 2.7.1.2). Catalysed by glucokinase: CD58_06800.
  (S)-3-Hydroxybutanoyl-CoA <=> Acetoacetyl-CoA. (S)-3-Hydroxybutanoyl-CoA + NAD+ <=> Acetoacetyl-CoA + NADH + H+ (R01975, EC 1.1.1.35). Catalysed by 3-hydroxyacyl-CoA dehydrogenase / enoyl-CoA hydratase / 3-hydroxybutyryl-CoA epimerase: CD58_21140; 3-hydroxyacyl-CoA dehydrogenase / enoyl-CoA hydratase / 3-hydroxybutyryl-CoA epimerase / enoyl-CoA isomerase: fadB (CD58_09690).
  N-Acetylornithine <=> N-Acetyl-L-glutamate 5-semialdehyde. N-Acetylornithine + 2-Oxoglutarate <=> N-Acetyl-L-glutamate 5-semialdehyde + L-Glutamate (R02283, EC 2.6.1.11). Catalysed by acetylornithine/N-succinyldiaminopimelate aminotransferase: CD58_05040.
  Prunasin <=> Mandelonitrile. Prunasin + H2O <=> Mandelonitrile + D-Glucose (R02558, EC 3.2.1.21). Catalysed by beta-glucosidase: CD58_07240.
  (R,R)-Butane-2,3-diol <=> (R)-Acetoin. (R,R)-Butane-2,3-diol + NAD+ <=> (R)-Acetoin + NADH + H+ (R02946, EC 1.1.1.4). Catalysed by (R,R)-butanediol dehydrogenase / meso-butanediol dehydrogenase / diacetyl reductase: CD58_14000.
  Prunasin <=> Amygdalin. Prunasin + D-Glucose <=> Amygdalin + H2O (R02985, EC 3.2.1.21). Catalysed by beta-glucosidase: CD58_07240.
  (S)-3-Hydroxybutanoyl-CoA <=> Crotonoyl-CoA. (S)-3-Hydroxybutanoyl-CoA <=> Crotonoyl-CoA + H2O (R03026, EC 4.2.1.17). Catalysed by enoyl-CoA hydratase: CD58_14595; 3-hydroxyacyl-CoA dehydrogenase / enoyl-CoA hydratase / 3-hydroxybutyryl-CoA epimerase: CD58_21140; 3-hydroxyacyl-CoA dehydrogenase / enoyl-CoA hydratase / 3-hydroxybutyryl-CoA epimerase / enoyl-CoA isomerase: fadB.
  (S)-2-Methylbutanoyl-CoA <=> 2-Methylbut-2-enoyl-CoA. (S)-2-Methylbutanoyl-CoA + Acceptor <=> 2-Methylbut-2-enoyl-CoA + Reduced acceptor (R03172, EC 1.3.8.1, 1.3.8.7). Catalysed by butyryl-CoA dehydrogenase: CD58_14590; acyl-CoA dehydrogenase: CD58_14710, CD58_15600, CD58_20185.
  Links (S)-2-Methylbutanoyl-CoA and CoA. (S)-2-Methylbutanoyl-CoA + Enzyme N6-(dihydrolipoyl)lysine <=> CoA + [Dihydrolipoyllysine-residue (2-methylpropanoyl)transferase] S-(2-methylbutanoyl)dihydrolipoyllysine (R03174, EC 2.3.1.168). Catalysed by 2-oxoisovalerate dehydrogenase E2 component (dihydrolipoyl transacylase): CD58_12190.
  5-Phosphoribosylamine <=> 5'-Phosphoribosylglycinamide. ATP + 5-Phosphoribosylamine + Glycine <=> ADP + Orthophosphate + 5'-Phosphoribosylglycinamide (R04144, EC 6.3.4.13). Catalysed by phosphoribosylamine---glycine ligase: CD58_03245.
  5'-Phosphoribosylglycinamide <=> 5'-Phosphoribosyl-N-formylglycinamide. 10-Formyltetrahydrofolate + 5'-Phosphoribosylglycinamide <=> Tetrahydrofolate + 5'-Phosphoribosyl-N-formylglycinamide (R04325, EC 2.1.2.2). Catalysed by phosphoribosylglycinamide formyltransferase 1: CD58_22470.
  5'-Phosphoribosyl-N-formylglycinamide <=> 2-(Formamido)-N1-(5'-phosphoribosyl)acetamidine. ATP + 5'-Phosphoribosyl-N-formylglycinamide + L-Glutamine + H2O <=> ADP + Orthophosphate + 2-(Formamido)-N1-(5'-phosphoribosyl)acetamidine + L-Glutamate (R04463, EC 6.3.5.3). Catalysed by phosphoribosylformylglycinamidine synthase: CD58_24090.
  2-(Formamido)-N1-(5'-phosphoribosyl)acetamidine <=> Aminoimidazole ribotide. ATP + 2-(Formamido)-N1-(5'-phosphoribosyl)acetamidine <=> ADP + Orthophosphate + Aminoimidazole ribotide (R04208, EC 6.3.3.1). Catalysed by phosphoribosylformylglycinamidine cyclo-ligase: CD58_22465.
  Aminoimidazole ribotide <=> 5-Carboxyamino-1-(5-phospho-D-ribosyl)imidazole. ATP + Aminoimidazole ribotide + HCO3- <=> ADP + Orthophosphate + 5-Carboxyamino-1-(5-phospho-D-ribosyl)imidazole (R07404, EC 6.3.4.18). Catalysed by 5-(carboxyamino)imidazole ribonucleotide synthase: CD58_29385.
  5-Carboxyamino-1-(5-phospho-D-ribosyl)imidazole <=> 1-(5-Phospho-D-ribosyl)-5-amino-4-imidazolecarboxylate (R07405, EC 5.4.99.18). Catalysed by 5-(carboxyamino)imidazole ribonucleotide mutase: CD58_29390.
  1-(5-Phospho-D-ribosyl)-5-amino-4-imidazolecarboxylate <=> 1-(5'-Phosphoribosyl)-5-amino-4-(N-succinocarboxamide)-imidazole. ATP + 1-(5-Phospho-D-ribosyl)-5-amino-4-imidazolecarboxylate + L-Aspartate <=> ADP + Orthophosphate + 1-(5'-Phosphoribosyl)-5-amino-4-(N-succinocarboxamide)-imidazole (R04591, EC 6.3.2.6). Catalysed by phosphoribosylaminoimidazole-succinocarboxamide synthase: CD58_07580.
  1-(5'-Phosphoribosyl)-5-amino-4-(N-succinocarboxamide)-imidazole <=> 1-(5'-Phosphoribosyl)-5-amino-4-imidazolecarboxamide. 1-(5'-Phosphoribosyl)-5-amino-4-(N-succinocarboxamide)-imidazole <=> Fumarate + 1-(5'-Phosphoribosyl)-5-amino-4-imidazolecarboxamide (R04559, EC 4.3.2.2). Catalysed by adenylosuccinate lyase: CD58_11140.
  1-(5'-Phosphoribosyl)-5-amino-4-imidazolecarboxamide <=> 1-(5'-Phosphoribosyl)-5-formamido-4-imidazolecarboxamide. 10-Formyltetrahydrofolate + 1-(5'-Phosphoribosyl)-5-amino-4-imidazolecarboxamide <=> Tetrahydrofolate + 1-(5'-Phosphoribosyl)-5-formamido-4-imidazolecarboxamide (R04560, EC 2.1.2.3). Catalysed by phosphoribosylaminoimidazolecarboxamide formyltransferase / IMP cyclohydrolase: purH.
  5'-Phosphoribosylglycinamide <=> 5'-Phosphoribosyl-N-formylglycinamide. Formate + ATP + 5'-Phosphoribosylglycinamide <=> ADP + Orthophosphate + 5'-Phosphoribosyl-N-formylglycinamide (R06974, EC 6.3.1.21). Catalysed by phosphoribosylglycinamide formyltransferase 2: purT (CD58_24000).
  (2S,3S)-3-Hydroxy-2-methylbutanoyl-CoA <=> 2-Methylacetoacetyl-CoA. (2S,3S)-3-Hydroxy-2-methylbutanoyl-CoA + NAD+ <=> 2-Methylacetoacetyl-CoA + NADH + H+ (R04203, EC 1.1.1.35). Catalysed by 3-hydroxyacyl-CoA dehydrogenase / enoyl-CoA hydratase / 3-hydroxybutyryl-CoA epimerase: CD58_21140; 3-hydroxyacyl-CoA dehydrogenase / enoyl-CoA hydratase / 3-hydroxybutyryl-CoA epimerase / enoyl-CoA isomerase: fadB.
  (2S,3S)-3-Hydroxy-2-methylbutanoyl-CoA <=> 2-Methylbut-2-enoyl-CoA. (2S,3S)-3-Hydroxy-2-methylbutanoyl-CoA <=> 2-Methylbut-2-enoyl-CoA + H2O (R04204, EC 4.2.1.17). Catalysed by enoyl-CoA hydratase: CD58_14595; 3-hydroxyacyl-CoA dehydrogenase / enoyl-CoA hydratase / 3-hydroxybutyryl-CoA epimerase: CD58_21140; 3-hydroxyacyl-CoA dehydrogenase / enoyl-CoA hydratase / 3-hydroxybutyryl-CoA epimerase / enoyl-CoA isomerase: fadB.
  2-Octaprenyl-6-methoxy-1,4-benzoquinone <=> 2-Octaprenyl-3-methyl-6-methoxy-1,4-benzoquinone. 2-Octaprenyl-6-methoxy-1,4-benzoquinone + S-Adenosyl-L-methionine <=> 2-Octaprenyl-3-methyl-6-methoxy-1,4-benzoquinone + S-Adenosyl-L-homocysteine (R04990). Catalysed by demethylmenaquinone methyltransferase / 2-methoxy-6-polyprenyl-1,4-benzoquinol methylase: ubiE.
  Ethanol <=> Acetaldehyde. Ethanol + 2 Ferricytochrome c <=> 2 Ferrocytochrome c + Acetaldehyde + 2 H+ (R05198, EC 1.1.2.8). Catalysed by alcohol dehydrogenase (cytochrome c): CD58_14190, CD58_14215.
  2-Octaprenyl-3-methyl-5-hydroxy-6-methoxy-1,4-benzoquinone <=> Ubiquinone-8. 2-Octaprenyl-3-methyl-5-hydroxy-6-methoxy-1,4-benzoquinone + S-Adenosyl-L-methionine <=> Ubiquinone-8 + S-Adenosyl-L-homocysteine (R05614, EC 2.1.1.64). Catalysed by 2-polyprenyl-6-hydroxyphenyl methylase / 3-demethylubiquinone-9 3-methyltransferase: CD58_08625.
  3,5-Dihydroxy-phenylglycine <=> 3,5-Dihydroxyphenylglyoxylate. 3,5-Dihydroxy-phenylglycine + 2-Oxoglutarate <=> 3,5-Dihydroxyphenylglyoxylate + L-Glutamate (R06634, EC 2.6.1.103). Catalysed by (S)-3,5-dihydroxyphenylglycine transaminase: CD58_21635.
  meso-2,3-Butanediol <=> (S)-Acetoin. meso-2,3-Butanediol + NAD+ <=> (S)-Acetoin + NADH + H+ (R10504, EC 1.1.1.-). Catalysed by (R,R)-butanediol dehydrogenase / meso-butanediol dehydrogenase / diacetyl reductase: CD58_14000.
  Tabtoxinine-beta-lactam <=> N1-Acetyl-tabtoxinine-beta-lactam. Acetyl-CoA + Tabtoxinine-beta-lactam <=> CoA + N1-Acetyl-tabtoxinine-beta-lactam (R10893, EC 2.3.1.-). Catalysed by acetyltransferase: CD58_03110.
  Dihydro-heme d1 <=> Heme d1. Dihydro-heme d1 + Acceptor <=> Heme d1 + Reduced acceptor (R12698). Catalysed by dihydro-heme d1 dehydrogenase: CD58_12985.
  UDP-glucose <=> D-Glucose 1-phosphate. UTP + D-Glucose 1-phosphate <=> Diphosphate + UDP-glucose (R00289, EC 2.7.7.9). Catalysed by UTP--glucose-1-phosphate uridylyltransferase: CD58_11965.
  D-Fructose <=> D-Fructose 6-phosphate. ATP + D-Fructose <=> ADP + D-Fructose 6-phosphate (R00760, EC 2.7.1.4). Catalysed by fructokinase: CD58_13680.
  Sucrose <=> D-Fructose. Sucrose + H2O <=> D-Fructose + D-Glucose (R00801, EC 3.2.1.26). Catalysed by beta-fructofuranosidase: CD58_15220.
  (S)-3-Methyl-2-oxopentanoic acid + Enzyme N6-(lipoyl)lysine <=> [Dihydrolipoyllysine-residue (2-methylpropanoyl)transferase] S-(2-methylbutanoyl)dihydrolipoyllysine + CO2 (R04225, EC 1.2.4.4). Catalysed by 2-oxoisovalerate dehydrogenase E1 component subunit alpha: CD58_12200; 2-oxoisovalerate dehydrogenase E1 component subunit beta: CD58_12195.
  Enzyme N6-(dihydrolipoyl)lysine + NAD+ <=> Enzyme N6-(lipoyl)lysine + NADH + H+ (R07618, EC 1.8.1.4). Catalysed by dihydrolipoyl dehydrogenase: CD58_12185, CD58_21835, CD58_29650.

[Other genes on the map]
  CD58_27000: sulfurtransferase [K02439; EC 2.8.1.1]
  CD58_21390: phosphate acyltransferase [K03621; EC 2.3.1.274]
  CD58_20590: ornithine monooxygenase [K10531; EC 1.14.13.195, 1.14.13.196]
  CD58_13135: lipid carrier protein [K24843]

[Modules complete in this genome]
  Valine/isoleucine biosynthesis, pyruvate => valine / 2-oxobutanoate => isoleucine (M00019)
  Cysteine biosynthesis, serine => cysteine (M00021)
  Shikimate pathway, phosphoenolpyruvate + erythrose-4P => chorismate (M00022)
  Tryptophan biosynthesis, chorismate => tryptophan (M00023)
  Phenylalanine biosynthesis, chorismate => phenylpyruvate => phenylalanine (M00024)
  Riboflavin biosynthesis, plants and bacteria, GTP => riboflavin/FMN/FAD (M00125)
  Histidine biosynthesis, PRPP => histidine (M00026)
  Tyrosine biosynthesis, chorismate => arogenate => tyrosine (M00040)
  Ubiquinone biosynthesis, prokaryotes, chorismate (+ polyprenyl-PP) => ubiquinol (M00117)
  Pantothenate biosynthesis, valine/L-aspartate => pantothenate (M00119)
  Threonine biosynthesis, aspartate => homoserine => threonine (M00018)
  Leucine biosynthesis, 2-oxoisovalerate => 2-oxoisocaproate (M00432)
  dTDP-L-Rha biosynthesis, Glc-1P => dTDP-L-Rha (M00793)
  Ubiquinone biosynthesis, O2-independent, prokaryotes, chorismate (+ polyprenyl-PP) => ubiquinol (M00989)
  Achromobactin biosynthesis, serine + citrate => achromobactin (M01058)

[Related pathways]
  Glycolysis / Gluconeogenesis; Citrate cycle (TCA cycle); Pentose phosphate pathway; Ascorbate and aldarate metabolism; Ubiquinone and other terpenoid-quinone biosynthesis; Arginine biosynthesis; Purine metabolism; Alanine, aspartate and glutamate metabolism; Glycine, serine and threonine metabolism; Monobactam biosynthesis; Cysteine and methionine metabolism; Valine, leucine and isoleucine degradation; Valine, leucine and isoleucine biosynthesis; Lysine biosynthesis; Carbapenem biosynthesis; Histidine metabolism; Tryptophan metabolism; Phenylalanine, tyrosine and tryptophan biosynthesis; Novobiocin biosynthesis; Cyanoamino acid metabolism; Starch and sucrose metabolism; Streptomycin biosynthesis; Polyketide sugar unit biosynthesis; Acarbose and validamycin biosynthesis; Glycerophospholipid metabolism; alpha-Linolenic acid metabolism; Glyoxylate and dicarboxylate metabolism; Butanoate metabolism; Riboflavin metabolism; Pantothenate and CoA biosynthesis; Porphyrin metabolism; Terpenoid backbone biosynthesis; Biosynthesis of various alkaloids; Biosynthesis of various other secondary metabolites; Biosynthesis of various plant secondary metabolites; Biosynthesis of siderophore group nonribosomal peptides; Biosynthesis of vancomycin group antibiotics
